AGORA2 Streptococcus pyogenes Alab49: Nucleotide salvage pathway
Organism: Streptococcus pyogenes Alab49
4 reactions and 4 genes.

- Adenine + 5-Phospho-alpha-D-ribose 1-diphosphate => AMP + Diphosphate in the cytosol. Adenine Phosphoribosyltransferase (EC 2.4.2.7, 2.4.2.8), encoded by SPYALAB49_RS03705.
- Guanine + 5-Phospho-alpha-D-ribose 1-diphosphate => GMP + Diphosphate in the cytosol. Guanine Phosphoribosyltransferase (EC 2.4.2.22, 2.4.2.7, 2.4.2.8), encoded by SPYALAB49_RS00060.
- Hypoxanthine + 5-Phospho-alpha-D-ribose 1-diphosphate => IMP + Diphosphate in the cytosol. Hypoxanthine Phosphoribosyltransferase (Hypoxanthine) (EC 2.4.2.8), encoded by SPYALAB49_RS00060.
- 5-Phospho-alpha-D-ribose 1-diphosphate + uracil => Diphosphate + UMP in the cytosol. uracil phosphoribosyltransferase (EC 2.4.2.9), encoded by (SPYALAB49_RS03280 or SPYALAB49_RS01760) and SPYALAB49_RS03280.

Genes: SPYALAB49_RS03705, SPYALAB49_RS00060, SPYALAB49_RS03280, SPYALAB49_RS01760